One subsystem of 61645.240 (emmamglass/ProbioticsAndWomensHealth), a genome-scale metabolic model of Enterobacter asburiae: 32 reactions and 37 genes.
The model file names no subsystems; reactions are grouped by the subsystem or pathway that their identifiers have in BiGG, VMH, KEGG or MetaCyc, so a group may be only a fragment of its pathway.
Gene identifiers with a prefix, such as fpra:CG447_11805, appear to be sequence matches in KEGG and can belong to other species.

- Cobalt-precorrin 5B + S-Adenosyl-L-methionine <-> Cobalt-precorrin 6 + S-Adenosyl-homocysteine + H+ in the cytosol. S-Adenosyl-L-Methionine:Cobalt-Precorrin-5B (C1)-Methyltransferase (EC 2.1.1.195), encoded by fpra:CG447_11805 or fpa:FPR_29210 or pth:PTH_0951.
- UroporphyrinogenIII + 2 S-Adenosyl-L-methionine <-> 2 S-Adenosyl-homocysteine + H+ + Precorrin 2 in the cytosol. Uroporphyrinogen Methyltransferase (EC 2.1.1.107), encoded by enx:NI40_017645 or enx:NI40_021370 or mcun:NCTC10297_01190 or eau:DI57_20215.
- Precorrin 5 + H2O + S-Adenosyl-L-methionine <-> Precorrin 6A + S-Adenosyl-homocysteine + Acetate + 2 H+ in the cytosol. Precorrin 5 <=> Precorrin 6X (EC 2.1.1.152), encoded by mbry:B1812_16085.
- Precorrin 2 + NAD <-> NADH + 2 H+ + Sirohydrochlorin in the cytosol. S-Adenosyl-L-methionine:uroporphyrin-III C-methyltransferase (EC 1.3.1.76), encoded by enx:NI40_017645 or mcun:NCTC10297_01190 or eau:DI57_20215.
- Co2+ + Sirohydrochlorin <-> Cobalt-precorrin 2 + 2 H+ in the cytosol. Anaerobic Cobalt Chelatase (EC 4.99.1.3), encoded by kal:KALB_1452.
- Sirohydrochlorin + Fe2+ <-> Siroheme + 2 H+ in the cytosol. Sirohydrochlorin Ferrochelatase (EC 4.99.1.4), encoded by enx:NI40_017645 or mcun:NCTC10297_01190 or eau:DI57_20215.
- 4 Fe2+ + O2 + 4 H+ <-> 4 fe3 + 2 H2O in the cytosol. Ferroxidase, Iron Ii:Oxygen Oxidoreductase (EC 1.16.3.1), encoded by saci:Sinac_7157 or mgy:MGMSRv2__0909 or ern:BFV67_20195.
- Dimethylbenzimidazole + Nicotinate ribonucleotide <-> Niacin + alpha-Ribazole 5'-phosphate + H+ in the cytosol. CobT (EC 2.4.2.21), encoded by say:TPY_1376 or bpsa:BBU_1201 or bpl:BURPS1106A_1037.
- H2O + alpha-Ribazole 5'-phosphate -> alpha-Ribazole + Phosphate in the cytosol. alpha-ribazole 5-phosphate phosphatase (EC 3.1.3.73), encoded by kre:GWK63_00375.
- (R)-1-Aminopropan-2-yl phosphate + Adenosylcobyric acid + ATP <-> Adenosyl cobinamide phosphate + ADP + Phosphate + H+ in the cytosol. Adenosylcobinamide-Phosphate Synthase (EC 6.3.1.10), encoded by cari:FNU76_15385 or thv:ADU37_CDS17790.
- GTP + Adenosyl cobinamide <-> GDP + H+ + Adenosyl cobinamide phosphate in the cytosol. rxn04413 (EC 2.7.1.156), encoded by rer:RER_53580.
- GTP + Adenosyl cobinamide phosphate <-> Adenosylcobinamide-GDP + PPi in the cytosol. Adenosyl cobinamide phosphate guanyltransferase (EC 2.7.7.62), encoded by rer:RER_53580.
- Adenosyl cobinamide + ATP <-> Adenosyl cobinamide phosphate + ADP + H+ in the cytosol. Adenosyl cobinamide kinase (EC 2.7.1.156), encoded by rer:RER_53580.
- 1-Aminopropan-2-ol + ATP + Adenosylcobyric acid <-> Adenosyl cobinamide + ADP + Phosphate + H+ in the cytosol. adenosylcobyric acid:(R)-1-aminopropan-2-ol ligase (ADP-forming) (EC 6.3.1.10), encoded by cari:FNU76_15385 or thv:ADU37_CDS17790.
- Cobinamide + ATP <-> Triphosphate + Adenosyl cobinamide in the cytosol. ATP:cobinamide Cobeta-adenosyltransferase (EC 2.5.1.17), encoded by enx:NI40_012665.
- Cob(I)yrinate diamide + ATP <-> Adenosyl cobyrinate diamide + Triphosphate in the cytosol. ATP:cob(I)yrinic acid-a,c-diamide Cobeta-adenosyltransferase (EC 2.5.1.17), encoded by enx:NI40_012665.
- Cbl + ATP <-> Calomide + Triphosphate in the cytosol. Atp:Cob(I)Alamin Co-Beta-Adenosyltransferase (EC 2.5.1.17), encoded by enx:NI40_012665.
- L-Glutamate1-semialdehyde <-> 5-Aminolevulinate in the cytosol. (S)-4-Amino-5-oxopentanoate 4,5-aminomutase (EC 5.4.3.8), encoded by nbr:O3I_016765 or eau:DI57_14635.
- 2 5-Aminolevulinate -> 2 H2O + H+ + Porphobilinogen in the cytosol. 5-Aminolevulinate hydro-lyase(adding 5-aminolevulinate and (EC 4.2.1.24), encoded by enx:NI40_004325.
- 4 Porphobilinogen + H2O -> Hydroxymethylbilane + 4 NH3 in the cytosol. (4-[2-carboxyethyl]-3-[carboxymethyl]pyrrol-2-yl)methyltransferase (hydrolysing) (EC 2.5.1.61, 4.3.1.8), encoded by eau:DI57_19380.
- Hydroxymethylbilane <-> H2O + UroporphyrinogenIII in the cytosol. Hydroxymethylbilane hydro-lyase(cyclizing) (EC 4.2.1.75), encoded by enx:NI40_021365.
- 4 H+ + UroporphyrinogenIII -> 4 CO2 + CoproporphyrinogenIII in the cytosol. Uroporphyrinogen Iii Decarboxylase (EC 4.1.1.37), encoded by eau:DI57_17410.
- CoproporphyrinogenIII + O2 + 2 H+ -> 2 H2O + 2 CO2 + ProtoporphyrinogenIX in the cytosol. Coproporphyrinogen Iii Oxidase (EC 1.3.3.3), encoded by eau:DI57_03110.
- ProtoporphyrinogenIX + 3 mql7 <-> Protoporphyrin + 3 Menaquinol in the cytosol. protoporphyrinogen IX:menaquinone oxidoreductase (EC 1.3.5.3), encoded by eau:DI57_19575.
- 3 O2 + 2 ProtoporphyrinogenIX <-> 6 H2O + 2 Protoporphyrin in the cytosol. Protoporphyrinogen Oxidase (Ppox) (EC 1.3.3.4), encoded by csp:WM42_1051.
- Protoporphyrin + Fe2+ <-> Heme + 2 H+ in the cytosol. FCLT (EC 4.99.1.1), encoded by enx:NI40_004905.
- Heme + Farnesyldiphosphate + H2O <-> hemeO + PPi + H+ in the cytosol. Heme O Biosynthesis (EC 2.5.1.-), encoded by enc:ECL_01185.
- Mg + H2O + ATP + Protoporphyrin <-> Mg-protoporphyrin IX + ADP + Phosphate + 3 H+ in the cytosol. Magnesium-protoporphyrin IX chelatase (EC 6.6.1.1), encoded by sta:STHERM_c13550.
- 2 S-Adenosyl-L-methionine + CoproporphyrinogenIII <-> 2 5'-Deoxyadenosine + 2 CO2 + 2 L-Methionine + ProtoporphyrinogenIX in the cytosol. Coproporphyrinogen-Iii:S-Adenosyl-L-Methionine Oxidoreductase(Decarboxylating) (EC 1.3.98.3, 1.3.99.22), encoded by bhan:CGC63_04135 or enx:NI40_021995 or dmt:DESME_10785.
- 2 Bilirubin + O2 -> 2 Biliverdin + 2 H2O in the cytosol. Bilirubin:oxygen oxidoreductase (EC 1.3.3.5), encoded by pue:FV140_01735.
- 2 Vitamin B12r + 2 H2O + NAD + H+ <-> 2 Aquacobalamin + NADH in the cytosol. NADH:cob(III)alamine oxidoreductase (EC 1.16.1.3), encoded by eau:DI57_19545.
- UroporphyrinogenI + 4 H+ -> CoproporphyrinogenI + 4 CO2 in the cytosol. RXN-10642 (EC 4.1.1.37), encoded by eau:DI57_17410.

Subsystem: Porphyrin and chlorophyll metabolism